One subsystem of blankName (saracardoso/Metabolic_Models), a genome-scale metabolic model of Homo sapiens: 4 reactions and 3 genes.

- 5alpha-cholesta-7,24-dien-3beta-ol + H+ + NADPH → lathosterol + NADP+ in the cytosol. MAR01533 (EC 1.3.1.72), encoded by DHCR24. PMID 7946524. KEGG R05703; MetaNetX MNXR109773, MNXR96690.
- H+ + lathosterol + NADH + O2 → 2 H2O + NAD+ + provitamin D3 in the cytosol. MAR01557 (EC 1.14.21.6), encoded by SC5D. PMID 11731337, 7946524. KEGG R07215; MetaNetX MNXR101245, MNXR110903.
- H+ + NADPH + provitamin D3 → cholesterol + NADP+ in the cytosol. MAR01565 (EC 1.3.1.21), encoded by DHCR7. PMID 15670717, 7946524, 9465114. KEGG R01456; MetaNetX MNXR107004, MNXR97384.
- H+ + lathosterol + NADPH + O2 → 2 H2O + NADP+ + provitamin D3 in the cytosol. MAR01558 (EC 1.14.21.6), encoded by SC5D. PMID 11731337, 7946524. KEGG R07215; MetaNetX MNXR101245, MNXR110903.

Genes: DHCR24, SC5D, DHCR7

Subsystem: Cholesterol biosynthesis 2